# Cardiolipin Biosynthesis CL(a-13:0/i-14:0/15:0/i-17:0) (PW522645)

Organism: Mus musculus
Category: Metabolic
Propagated by homology from PW396909

## Description
Cardiolipin (CL) is an important component of the inner mitochondrial membrane where it constitutes about 20% of the total lipid composition. It is essential for the optimal function of numerous enzymes that are involved in mitochondrial energy metabolism (Wikipedia). Cardiolipin biosynthesis occurs mainly in the mitochondria, but there also exists an alternative synthesis route for CDP-diacylglycerol that takes place in the endoplasmic reticulum. This second route may supplement this pathway. All membrane-localized enzymes are coloured dark green in the image. First, dihydroxyacetone phosphate (or glycerone phosphate) from glycolysis is used by the cytosolic enzyme glycerol-3-phosphate dehydrogenase [NAD(+)] to synthesize sn-glycerol 3-phosphate. Second, the mitochondrial outer membrane enzyme glycerol-3-phosphate acyltransferase esterifies an acyl-group to the sn-1 position of sn-glycerol 3-phosphate to form 1-acyl-sn-glycerol 3-phosphate (lysophosphatidic acid or LPA). Third, the enzyme 1-acyl-sn-glycerol-3-phosphate acyltransferase converts LPA into phosphatidic acid (PA or 1,2-diacyl-sn-glycerol 3-phosphate) by esterifying an acyl-group to the sn-2 position of the glycerol backbone. PA is then transferred to the inner mitochondrial membrane to continue cardiolipin synthesis. Fourth, magnesium-dependent phosphatidate cytidylyltransferase catalyzes the conversion of PA into CDP-diacylglycerol. Fifth, CDP-diacylglycerol--glycerol-3-phosphate 3-phosphatidyltransferase synthesizes phosphatidylglycerophosphate (PGP). Sixth, phosphatidylglycerophosphatase and protein-tyrosine phosphatase dephosphorylates PGP to form phosphatidylglycerol (PG). Last, cardiolipin synthase catalyzes the synthesis of cardiolipin by transferring a phosphatidyl group from a second CDP-diacylglycerol to PG. It requires a divalent metal cation cofactor.

## Reactions among these elements
1. Dihydroxyacetone phosphate + NADH => Glycerol 3-phosphate + NAD; catalysed by Glycerol-3-phosphate dehydrogenase [NAD(+)], cytoplasmic (Gpd1)
2. Anteisotridecanoyl-CoA + Glycerol 3-phosphate => Coenzyme A + LysoPA(a-13:0/0:0); catalysed by Glycerol-3-phosphate acyltransferase
3. LysoPA(a-13:0/0:0) + Isotetradecanoyl-CoA => PA(a-13:0/i-14:0) + Coenzyme A; catalysed by 1-Acyl-sn-glycerol-3-phosphate acyltransferase epsilon
4. Cytidine triphosphate + PA(a-13:0/i-14:0) => Pyrophosphate + CDP-DG(a-13:0/i-14:0); catalysed by Phosphatidate cytidylyltransferase 2
5. CDP-DG(a-13:0/i-14:0) + Glycerol 3-phosphate => PGP(a-13:0/i-14:0) + Cytidine monophosphate; catalysed by CDP-diacylglycerol--glycerol-3-phosphate 3-phosphatidyltransferase, mitochondrial

## Proteins
Glycerol-3-phosphate dehydrogenase [NAD(+)], cytoplasmic (Gpd1, P13707); Glycerol-3-phosphate dehydrogenase [NAD(+)], cytoplasmic (Gpd1, Q5DTS5); 1-Acyl-sn-glycerol-3-phosphate acyltransferase epsilon (Agpat5, Q9D1E8); 1-acyl-sn-glycerol-3-phosphate acyltransferase epsilon (Agpat5, Q8CGN6); Phosphatidate cytidylyltransferase 2 (Cds2, Q99L43); Phosphatidate cytidylyltransferase 2 (Cds2, Q6NSU1); CDP-diacylglycerol--glycerol-3-phosphate 3-phosphatidyltransferase, mitochondrial (Pgs1, Q8BHF7); CDP-diacylglycerol--glycerol-3-phosphate 3-phosphatidyltransferase, mitochondrial (Pgs1, Q8R4R7); Phosphatidylglycerophosphatase and protein-tyrosine phosphatase 1 (Ptpmt1, Q66GT5); Phosphatidylglycerophosphatase and protein-tyrosine phosphatase 1 (Ptpmt1, Q9D622); Glycerol-3-phosphate acyltransferase; Cardiolipin synthase

## Genes in the diagram
Gpam, Crls1

## Metabolites
Anteisotridecanoyl-CoA; CDP-DG(a-13:0/i-14:0); Coenzyme A; Cytidine monophosphate; Cytidine triphosphate; Dihydroxyacetone phosphate; Glycerol 3-phosphate; Hydrogen Ion; Isotetradecanoyl-CoA; LysoPA(a-13:0/0:0); NAD; NADH; PA(a-13:0/i-14:0); PG(16:0/16:0); PGP(a-13:0/i-14:0); Phosphate; Pyrophosphate; Water